Pathway: 2-Oxocarboxylic acid metabolism - Methanomethylophilus alvi
KEGG pathway max01210
Organism: Methanomethylophilus alvi (Prokaryotes > Archaea > Thermoplasmatota > Methanomethylophilus)
The steps and any description are KEGG's general ones. This genome's genes are matched to them by orthology.
Class: Pathway map

2-Oxocarboxylic acids, also called 2-oxo acids and alpha-keto acids, are the most elementary set of metabolites that includes pyruvate (2-oxopropanoate), 2-oxobutanoate, oxaloacetate (2-oxosuccinate) and 2-oxoglutarate. This diagram illustrates the architecture of chain extension and modification reaction modules for 2-oxocarboxylic acids. The chain extension module RM001 is a tricarboxylic pathway where acetyl-CoA derived carbon is used to extend the chain length by one. The chain modification modules RM002 (including RM032) and RM033, together with a reductive amination step (RC00006 or RC00036), generate basic and branched-chain amino acids, respectively. The modification module RM030 is used in the biosynthesis of glucosinolates, a class of plant secondary metabolites, for conversion to oxime followed by addition of thio-glucose moiety. Furthermore, the chain extension from 2-oxoadipate to 2-oxosuberate is followed by coenzyme B biosynthesis in methonogenic archaea.

[Valine/isoleucine biosynthesis, pyruvate => valine / 2-oxobutanoate => isoleucine (module M00019, complete in this genome)]
1. Pyruvate => (S)-2-Acetolactate. (S)-2-Acetolactate + CO2 <=> 2 Pyruvate (R00226, EC 2.2.1.6). Catalysed by acetolactate synthase I/II/III large subunit: MMALV_15130, MMALV_15170; acetolactate synthase I/III small subunit: MMALV_00740.
2. (S)-2-Acetolactate <=> 3-Hydroxy-3-methyl-2-oxobutanoic acid (R05071, EC 1.1.1.86). Catalysed by ketol-acid reductoisomerase: MMALV_15180.
3. 3-Hydroxy-3-methyl-2-oxobutanoic acid => (R)-2,3-Dihydroxy-3-methylbutanoate. (R)-2,3-Dihydroxy-3-methylbutanoate + NADP+ <=> 3-Hydroxy-3-methyl-2-oxobutanoic acid + NADPH + H+ (R04440, EC 1.1.1.86). Catalysed by ketol-acid reductoisomerase: MMALV_15180.
Alternative to steps 2-3: (S)-2-Acetolactate => (R)-2,3-Dihydroxy-3-methylbutanoate. (R)-2,3-Dihydroxy-3-methylbutanoate + NADP+ <=> (S)-2-Acetolactate + NADPH + H+ (R04439, EC 1.1.1.86). Catalysed by ketol-acid reductoisomerase: MMALV_15180.
4. (R)-2,3-Dihydroxy-3-methylbutanoate => 3-Methyl-2-oxobutanoic acid. (R)-2,3-Dihydroxy-3-methylbutanoate <=> 3-Methyl-2-oxobutanoic acid + H2O (R04441, EC 4.2.1.9). Catalysed by dihydroxy-acid dehydratase: MMALV_03290.
5. 3-Methyl-2-oxobutanoic acid <=> L-Valine. L-Valine + 2-Oxoglutarate <=> 3-Methyl-2-oxobutanoic acid + L-Glutamate (R01214, EC 2.6.1.42). Catalysed by branched-chain amino acid aminotransferase: MMALV_00750.
6. New starting compound: 2-Oxobutanoate => (S)-2-Aceto-2-hydroxybutanoate. Pyruvate + 2-Oxobutanoate <=> (S)-2-Aceto-2-hydroxybutanoate + CO2 (R08648, EC 2.2.1.6). Catalysed by acetolactate synthase I/II/III large subunit: MMALV_15130, MMALV_15170; acetolactate synthase I/III small subunit: MMALV_00740.
7. (S)-2-Aceto-2-hydroxybutanoate <=> (R)-3-Hydroxy-3-methyl-2-oxopentanoate (R05069, EC 1.1.1.86). Catalysed by ketol-acid reductoisomerase: MMALV_15180.
8. (R)-3-Hydroxy-3-methyl-2-oxopentanoate => (R)-2,3-Dihydroxy-3-methylpentanoate. (R)-2,3-Dihydroxy-3-methylpentanoate + NADP+ <=> (R)-3-Hydroxy-3-methyl-2-oxopentanoate + NADPH + H+ (R05068, EC 1.1.1.86). Catalysed by ketol-acid reductoisomerase: MMALV_15180.
9. (R)-2,3-Dihydroxy-3-methylpentanoate => (S)-3-Methyl-2-oxopentanoic acid. (R)-2,3-Dihydroxy-3-methylpentanoate <=> (S)-3-Methyl-2-oxopentanoic acid + H2O (R05070, EC 4.2.1.9). Catalysed by dihydroxy-acid dehydratase: MMALV_03290.
10. (S)-3-Methyl-2-oxopentanoic acid <=> L-Isoleucine. L-Isoleucine + 2-Oxoglutarate <=> (S)-3-Methyl-2-oxopentanoic acid + L-Glutamate (R02199, EC 2.6.1.42). Catalysed by branched-chain amino acid aminotransferase: MMALV_00750.

[Ornithine biosynthesis, glutamate => ornithine (module M00028, complete in this genome)]
1. L-Glutamate => N-Acetyl-L-glutamate. Acetyl-CoA + L-Glutamate <=> CoA + N-Acetyl-L-glutamate (R00259, EC 2.3.1.1). Catalysed by glutamate N-acetyltransferase / amino-acid N-acetyltransferase: MMALV_06150; N-acetylglutamate synthase: MMALV_04180.
2. N-Acetyl-L-glutamate => N-Acetyl-L-glutamate 5-phosphate. ATP + N-Acetyl-L-glutamate <=> ADP + N-Acetyl-L-glutamate 5-phosphate (R02649, EC 2.7.2.8). Catalysed by acetylglutamate kinase: MMALV_06160.
3. N-Acetyl-L-glutamate 5-phosphate => N-Acetyl-L-glutamate 5-semialdehyde. N-Acetyl-L-glutamate 5-semialdehyde + Orthophosphate + NADP+ <=> N-Acetyl-L-glutamate 5-phosphate + NADPH + H+ (R03443, EC 1.2.1.38). Catalysed by N-acetyl-gamma-glutamyl-phosphate reductase: MMALV_06140.
4. N-Acetyl-L-glutamate 5-semialdehyde => N-Acetylornithine. N-Acetylornithine + 2-Oxoglutarate <=> N-Acetyl-L-glutamate 5-semialdehyde + L-Glutamate (R02283, EC 2.6.1.11). Catalysed by acetylornithine/N-succinyldiaminopimelate aminotransferase: MMALV_06170.
5. N-Acetylornithine => L-Ornithine. N-Acetylornithine + L-Glutamate <=> L-Ornithine + N-Acetyl-L-glutamate (R02282, EC 2.3.1.35). Catalysed by glutamate N-acetyltransferase / amino-acid N-acetyltransferase: MMALV_06150.

[Leucine biosynthesis, 2-oxoisovalerate => 2-oxoisocaproate (module M00432, complete in this genome)]
1. 3-Methyl-2-oxobutanoic acid + Acetyl-CoA => alpha-Isopropylmalate. alpha-Isopropylmalate + CoA <=> Acetyl-CoA + 3-Methyl-2-oxobutanoic acid + H2O (R01213, EC 2.3.3.13). Catalysed by 2-isopropylmalate synthase: MMALV_05860, MMALV_13310.
2. alpha-Isopropylmalate => (2R,3S)-3-Isopropylmalate. alpha-Isopropylmalate <=> 2-Isopropylmaleate + H2O (R03968, EC 4.2.1.33). Catalysed by 3-isopropylmalate/(R)-2-methylmalate dehydratase large subunit: MMALV_05870; 3-isopropylmalate/(R)-2-methylmalate dehydratase small subunit: MMALV_05880. Then: (2R,3S)-3-Isopropylmalate <=> 2-Isopropylmaleate + H2O (R04001, EC 4.2.1.33). Catalysed by 3-isopropylmalate/(R)-2-methylmalate dehydratase large subunit: MMALV_05870; 3-isopropylmalate/(R)-2-methylmalate dehydratase small subunit: MMALV_05880.
3. (2R,3S)-3-Isopropylmalate => 4-Methyl-2-oxopentanoate. (2R,3S)-3-Isopropylmalate + NAD+ <=> (2S)-2-Isopropyl-3-oxosuccinate + NADH + H+ (R04426, EC 1.1.1.85). Catalysed by 3-isopropylmalate dehydrogenase: MMALV_05890. Then: 4-Methyl-2-oxopentanoate + CO2 <=> (2S)-2-Isopropyl-3-oxosuccinate (R01652). Non-enzymatic.

[Citrate cycle, first carbon oxidation, oxaloacetate => 2-oxoglutarate (module M00010, partly present)]
1. Oxaloacetate + Acetyl-CoA => Citrate. Reaction R00351. No gene is listed for this step.
2. Citrate => Isocitrate. Citrate <=> cis-Aconitate + H2O (R01325, EC 4.2.1.3). Catalysed by aconitate hydratase A / 2-methylisocitrate dehydratase: MMALV_05560. Then: Isocitrate <=> cis-Aconitate + H2O (R01900, EC 4.2.1.3). Catalysed by aconitate hydratase A / 2-methylisocitrate dehydratase: MMALV_05560. Alternatively: Citrate <=> Isocitrate (R01324, EC 4.2.1.3). Catalysed by aconitate hydratase A / 2-methylisocitrate dehydratase: MMALV_05560.
3. Isocitrate => 2-Oxoglutarate. Isocitrate + NAD+ <=> 2-Oxoglutarate + CO2 + NADH + H+ (R00709, EC 1.1.1.41). Catalysed by isocitrate dehydrogenase (NAD+): MMALV_04330, MMALV_05180.

[Isoleucine biosynthesis, pyruvate => 2-oxobutanoate (module M00535, partly present)]
1. Pyruvate => (R)-2-Methylmalate. Reaction R07399. No gene is listed for this step.
2. (R)-2-Methylmalate => 2-Methylmaleate. (R)-2-Methylmalate <=> 2-Methylmaleate + H2O (R03896, EC 4.2.1.35). Catalysed by 3-isopropylmalate/(R)-2-methylmalate dehydratase large subunit: MMALV_05870; 3-isopropylmalate/(R)-2-methylmalate dehydratase small subunit: MMALV_05880.
3. 2-Methylmaleate => D-erythro-3-Methylmalate. 2-Methylmaleate + H2O <=> D-erythro-3-Methylmalate (R03898, EC 4.2.1.35). Catalysed by 3-isopropylmalate/(R)-2-methylmalate dehydratase large subunit: MMALV_05870; 3-isopropylmalate/(R)-2-methylmalate dehydratase small subunit: MMALV_05880.
4. D-erythro-3-Methylmalate => 2-Oxobutanoate. 2-Oxobutanoate + CO2 + NADH + H+ <=> D-erythro-3-Methylmalate + NAD+ (R00994, EC 1.1.1.85). Catalysed by 3-isopropylmalate dehydrogenase: MMALV_05890.

[Further reactions]
L-Aspartate => 4-Phospho-L-aspartate. ATP + L-Aspartate <=> ADP + 4-Phospho-L-aspartate (R00480, EC 2.7.2.4). Catalysed by aspartate kinase: MMALV_15030.
4-Phospho-L-aspartate => L-Aspartate 4-semialdehyde. L-Aspartate 4-semialdehyde + Orthophosphate + NADP+ <=> 4-Phospho-L-aspartate + NADPH + H+ (R02291, EC 1.2.1.11). Catalysed by aspartate-semialdehyde dehydrogenase: MMALV_04960.
2-Oxoglutarate <=> L-Glutamate. L-Alanine + 2-Oxoglutarate <=> Pyruvate + L-Glutamate (R00258, EC 2.6.1.2). Catalysed by alanine-synthesizing transaminase: MMALV_10320.
Links 2-Oxoglutarate + L-Phenylalanine and L-Glutamate + Phenylpyruvate. L-Phenylalanine + 2-Oxoglutarate <=> Phenylpyruvate + L-Glutamate (R00694, EC 2.6.1.1). Catalysed by aspartate aminotransferase: MMALV_01630.
Links 2-Oxoglutarate + L-Tyrosine and L-Glutamate + 3-(4-Hydroxyphenyl)pyruvate. L-Tyrosine + 2-Oxoglutarate <=> 3-(4-Hydroxyphenyl)pyruvate + L-Glutamate (R00734, EC 2.6.1.1). Catalysed by aspartate aminotransferase: MMALV_01630.
Pyruvate => Acetyl-CoA. 2 Reduced ferredoxin + Acetyl-CoA + CO2 + 2 H+ <=> 2 Oxidized ferredoxin + Pyruvate + CoA (R01196, EC 1.2.7.1). Catalysed by pyruvate ferredoxin oxidoreductase alpha subunit: MMALV_12090; pyruvate ferredoxin oxidoreductase beta subunit: MMALV_12080; pyruvate ferredoxin oxidoreductase delta subunit: MMALV_12100; pyruvate ferredoxin oxidoreductase gamma subunit: MMALV_12110.
2-Oxobutanoate => Propanoyl-CoA. 2 Oxidized ferredoxin + 2-Oxobutanoate + CoA <=> 2 Reduced ferredoxin + Propanoyl-CoA + CO2 + 2 H+ (R01199, EC 1.2.7.1). Catalysed by pyruvate ferredoxin oxidoreductase alpha subunit: MMALV_12090; pyruvate ferredoxin oxidoreductase beta subunit: MMALV_12080; pyruvate ferredoxin oxidoreductase delta subunit: MMALV_12100; pyruvate ferredoxin oxidoreductase gamma subunit: MMALV_12110.
2-Oxobutanoate <=> (S)-2-Aminobutanoate. (S)-2-Aminobutanoate + 2-Oxoglutarate <=> 2-Oxobutanoate + L-Glutamate (R10991, EC 2.6.1.42). Catalysed by branched-chain amino acid aminotransferase: MMALV_00750.
Oxaloacetate <=> L-Aspartate. L-Aspartate + 2-Oxoglutarate <=> Oxaloacetate + L-Glutamate (R00355, EC 2.6.1.1). Catalysed by aspartate aminotransferase: MMALV_01630.
alpha-Isopropylmalate => (2R,3S)-3-Isopropylmalate. (2R,3S)-3-Isopropylmalate <=> alpha-Isopropylmalate (R10170, EC 4.2.1.33). Catalysed by 3-isopropylmalate/(R)-2-methylmalate dehydratase large subunit: MMALV_05870; 3-isopropylmalate/(R)-2-methylmalate dehydratase small subunit: MMALV_05880.
(2R,3S)-3-Isopropylmalate => 4-Methyl-2-oxopentanoate. (2R,3S)-3-Isopropylmalate + NAD+ <=> 4-Methyl-2-oxopentanoate + CO2 + NADH + H+ (R10052, EC 1.1.1.85). Catalysed by 3-isopropylmalate dehydrogenase: MMALV_05890.
4-Methyl-2-oxopentanoate <=> L-Leucine. L-Leucine + 2-Oxoglutarate <=> 4-Methyl-2-oxopentanoate + L-Glutamate (R01090, EC 2.6.1.42). Catalysed by branched-chain amino acid aminotransferase: MMALV_00750.
L-Alanine <=> Pyruvate. L-Alanine + Glyoxylate <=> Pyruvate + Glycine (R00369, EC 2.6.1.-). Catalysed by glyoxylate aminotransferase: MMALV_10320.
2-(2'-Methylthio)ethylmalic acid <=> 3-(2'-Methylthio)ethylmalic acid (R08620, EC 4.2.1.170). Catalysed by 3-isopropylmalate/(R)-2-methylmalate dehydratase large subunit: MMALV_05870.
Links 2-Oxo-5-methylthiopentanoic acid and Homomethionine. 2-Oxo-5-methylthiopentanoic acid + L-Amino acid <=> Homomethionine + 2-Oxo acid (R08622, EC 2.6.1.-). Catalysed by branched-chain amino acid aminotransferase: MMALV_00750.
2-(3'-Methylthio)propylmalic acid <=> 3-(3'-Methylthio)propylmalic acid (R08624, EC 4.2.1.170). Catalysed by 3-isopropylmalate/(R)-2-methylmalate dehydratase large subunit: MMALV_05870.
Links 2-Oxo-6-methylthiohexanoic acid and Dihomomethionine. 2-Oxo-6-methylthiohexanoic acid + L-Amino acid <=> Dihomomethionine + 2-Oxo acid (R08626, EC 2.6.1.-). Catalysed by branched-chain amino acid aminotransferase: MMALV_00750.
2-(4'-Methylthio)butylmalic acid <=> 3-(4'-Methylthio)butylmalic acid (R08628, EC 4.2.1.170). Catalysed by 3-isopropylmalate/(R)-2-methylmalate dehydratase large subunit: MMALV_05870.
2-(5'-Methylthio)pentylmalic acid <=> 3-(5'-Methylthio)pentylmalic acid (R08634, EC 4.2.1.170). Catalysed by 3-isopropylmalate/(R)-2-methylmalate dehydratase large subunit: MMALV_05870.
2-(6'-Methylthio)hexylmalic acid <=> 3-(6'-Methylthio)hexylmalic acid (R08641, EC 4.2.1.170). Catalysed by 3-isopropylmalate/(R)-2-methylmalate dehydratase large subunit: MMALV_05870.
2-(7'-Methylthio)heptylmalic acid <=> 3-(7'-Methylthio)heptylmalic acid (R08645, EC 4.2.1.170). Catalysed by 3-isopropylmalate/(R)-2-methylmalate dehydratase large subunit: MMALV_05870.

[Modules complete in this genome]
Valine/isoleucine biosynthesis, pyruvate => valine / 2-oxobutanoate => isoleucine (M00019)
Ornithine biosynthesis, glutamate => ornithine (M00028)
Leucine biosynthesis, 2-oxoisovalerate => 2-oxoisocaproate (M00432)
Pyruvate oxidation, pyruvate => acetyl-CoA (M00307)

[Related pathways]
Citrate cycle (TCA cycle); Arginine biosynthesis; Alanine, aspartate and glutamate metabolism; Glycine, serine and threonine metabolism; Cysteine and methionine metabolism; Valine, leucine and isoleucine biosynthesis; Lysine biosynthesis; Pyruvate metabolism; Propanoate metabolism; Methane metabolism
